One subsystem of bin_169 (David-Lee86/min-com-choc), a genome-scale metabolic model of an organism or community that the file does not name: 5 reactions and 13 genes.

1. D-Ribulose-5-phosphate 3-epimerase
   D-ribulose 5-phosphate <-> D-xylulose 5-phosphate  (cytosol)
   Genes: bin_169_contig48_65723_66322_-

2. Sedoheptulose-7-phosphate:D-glyceraldehyde-3-phosphate
   D-sedoheptulose 7-phosphate + D-glyceraldehyde 3-phosphate <-> D-ribose 5-phosphate + D-xylulose 5-phosphate  (cytosol)
   Genes: (bin_169_contig34_34619_35701_-) or (bin_169_contig59_67793_68623_+) or (bin_169_contig53_86353_88344_-) or (bin_169_contig59_68616_69560_+) or (bin_169_contig22_109418_111409_+) or (bin_169_contig34_33694_34596_-)

3. D-Ribose-5-phosphate ketol-isomerase
   D-ribose 5-phosphate <-> D-ribulose 5-phosphate  (cytosol)
   Genes: (bin_169_contig22_108924_109388_+) or (bin_169_contig53_73631_74290_-) or (bin_169_contig76_18634_19269_+)

4. D-Fructose 6-phosphate:D-glyceraldehyde-3-phosphate glycolaldehyde transferase
   D-erythrose 4-phosphate + D-xylulose 5-phosphate <-> β-D-fructofuranose 6-phosphate + D-glyceraldehyde 3-phosphate  (cytosol)
   Genes: (bin_169_contig34_34619_35701_-) or (bin_169_contig59_67793_68623_+) or (bin_169_contig53_86353_88344_-) or (bin_169_contig59_68616_69560_+) or (bin_169_contig22_109418_111409_+) or (bin_169_contig34_33694_34596_-)

5. Sedoheptulose-7-phosphate:D-glyceraldehyde-3-phosphate
   D-sedoheptulose 7-phosphate + D-glyceraldehyde 3-phosphate <-> β-D-fructofuranose 6-phosphate + D-erythrose 4-phosphate  (cytosol)
   Genes: (bin_169_contig20_71563_72516_-) or (bin_169_contig34_36200_36718_-) or (bin_169_contig34_35770_36057_-)

Genes: bin_169_contig48_65723_66322_-, bin_169_contig34_34619_35701_-, bin_169_contig59_67793_68623_+, bin_169_contig53_86353_88344_-, bin_169_contig59_68616_69560_+, bin_169_contig22_109418_111409_+, bin_169_contig34_33694_34596_-, bin_169_contig20_71563_72516_-, bin_169_contig34_36200_36718_-, bin_169_contig34_35770_36057_-, bin_169_contig22_108924_109388_+, bin_169_contig53_73631_74290_-, bin_169_contig76_18634_19269_+

Subsystem: pentose phosphate pathway (non-oxidative branch)